# Cardiolipin Biosynthesis CL(14:0/18:3(9Z,12Z,15Z)/20:0/20:4(8Z,11Z,14Z,17Z)) (SMP0096904, PW097927)

Organism: Drosophila melanogaster
Category: Metabolic

## Description
Cardiolipin (CL) is an important component of the inner mitochondrial membrane where it constitutes about 20% of the total lipid composition. It is essential for the optimal function of numerous enzymes that are involved in mitochondrial energy metabolism (Wikipedia). Cardiolipin biosynthesis occurs mainly in the mitochondria, but there also exists an alternative synthesis route for CDP-diacylglycerol that takes place in the endoplasmic reticulum. This second route may supplement this pathway. All membrane-localized enzymes are coloured dark green in the image. First, dihydroxyacetone phosphate (or glycerone phosphate) from glycolysis is used by the cytosolic enzyme glycerol-3-phosphate dehydrogenase [NAD(+)] to synthesize sn-glycerol 3-phosphate. Second, the mitochondrial outer membrane enzyme glycerol-3-phosphate acyltransferase esterifies an acyl-group to the sn-1 position of sn-glycerol 3-phosphate to form 1-acyl-sn-glycerol 3-phosphate (lysophosphatidic acid or LPA). Third, the enzyme 1-acyl-sn-glycerol-3-phosphate acyltransferase converts LPA into phosphatidic acid (PA or 1,2-diacyl-sn-glycerol 3-phosphate) by esterifying an acyl-group to the sn-2 position of the glycerol backbone. PA is then transferred to the inner mitochondrial membrane to continue cardiolipin synthesis. Fourth, magnesium-dependent phosphatidate cytidylyltransferase catalyzes the conversion of PA into CDP-diacylglycerol. Fifth, CDP-diacylglycerol--glycerol-3-phosphate 3-phosphatidyltransferase synthesizes phosphatidylglycerophosphate (PGP). Sixth, phosphatidylglycerophosphatase and protein-tyrosine phosphatase dephosphorylates PGP to form phosphatidylglycerol (PG). Last, cardiolipin synthase catalyzes the synthesis of cardiolipin by transferring a phosphatidyl group from a second CDP-diacylglycerol to PG. It requires a divalent metal cation cofactor.

## Steps
1. NADH + Dihydroxyacetone phosphate + Hydrogen Ion => NAD + Glycerol 3-phosphate; enzyme: Glycerol-3-phosphate dehydrogenase [NAD(+)], cytoplasmic (Gpdh)
2. Tetradecanoyl-CoA + Glycerol 3-phosphate => Coenzyme A + LPA(14:0/0:0); enzyme: BcDNA.GH07066 (mino)
3. alpha-Linolenoyl-CoA + LPA(14:0/0:0) => Coenzyme A + PA(14:0/18:3(9Z,12Z,15Z)); enzyme: 1-acyl-sn-glycerol-3-phosphate acyltransferase (Agpat1)
4. Transport: PA(14:0/18:3(9Z,12Z,15Z)) [Mitochondrial Outer Membrane] => PA(14:0/18:3(9Z,12Z,15Z)) [Mitochondrial Inner Membrane]
5. Cytidine triphosphate + PA(14:0/18:3(9Z,12Z,15Z)) => CDP-DG(14:0/18:3(9Z,12Z,15Z)) + Pyrophosphate; enzyme: Phosphatidate cytidylyltransferase (CdsA-RA); EC 2.7.7.41
6. CDP-DG(14:0/18:3(9Z,12Z,15Z)) + Glycerol 3-phosphate => Cytidine monophosphate + PGP(14:0/18:3(9Z,12Z,15Z)); enzyme: CDP-diacylglycerol--glycerol-3-phosphate 3-phosphatidyltransferase (PL D); EC 2.7.8.5
7. Water + PGP(14:0/18:3(9Z,12Z,15Z)) => PG(14:0/18:3(9Z,12Z,15Z)) + Phosphate; enzyme: Phosphatidylglycerophosphatase and protein-tyrosine phosphatase 1 (PTPMT1)
8. PG(14:0/18:3(9Z,12Z,15Z)) + CDP-DG(20:0/20:4(8Z,11Z,14Z,17Z)) => Cytidine monophosphate + CL(14:0/18:3(9Z,12Z,15Z)/20:0/20:4(8Z,11Z,14Z,17Z)); enzyme: Probable cardiolipin synthase (CMP-forming) (CLS)

## Linked pathways
Glycolysis via Dihydroxyacetone phosphate

## Proteins
Phosphatidate cytidylyltransferase (CdsA-RA, B6IDT4); BcDNA.GH07066 (mino, Q9Y137); 1-acyl-sn-glycerol-3-phosphate acyltransferase (Agpat1, Q9VYJ4); Glycerol-3-phosphate dehydrogenase [NAD(+)], cytoplasmic (Gpdh, Q9VML0); CDP-diacylglycerol--glycerol-3-phosphate 3-phosphatidyltransferase (PL D, Q9VE36); Phosphatidylglycerophosphatase and protein-tyrosine phosphatase 1 (PTPMT1, Q9VCI6); Probable cardiolipin synthase (CMP-forming) (CLS, Q9VBN4)

## Metabolites
CDP-DG(14:0/18:3(9Z,12Z,15Z)); CDP-DG(20:0/20:4(8Z,11Z,14Z,17Z)); CL(14:0/18:3(9Z,12Z,15Z)/20:0/20:4(8Z,11Z,14Z,17Z)); Coenzyme A; Cytidine monophosphate; Cytidine triphosphate; Dihydroxyacetone phosphate; Glycerol 3-phosphate; Hydrogen Ion; LPA(14:0/0:0); NAD; NADH; PA(14:0/18:3(9Z,12Z,15Z)); PG(14:0/18:3(9Z,12Z,15Z)); PGP(14:0/18:3(9Z,12Z,15Z)); Phosphate; Pyrophosphate; Tetradecanoyl-CoA; Water; alpha-Linolenoyl-CoA

## References
PMID 21676256, PMID 22409430